KBase model GCF_000612055.1: Pentose phosphate pathway
Organism: Trueperella pyogenes
13 reactions and 15 genes.
The model file names no subsystems; reactions are grouped by the subsystem or pathway that their identifiers have in BiGG, VMH, KEGG or MetaCyc, so a group may be only a fragment of its pathway.

1. ATP:D-ribose 5-phosphotransferase, EC 2.7.1.15
   ATP + D-Ribose ⇌ ADP + H+ + ribose-5-phosphate  (cytosol)
   Genes: CQ11_RS08860 and CQ11_RS09175
   KEGG R01051

2. D-ribose-5-phosphate aldose-ketose-isomerase, EC 5.3.1.6
   ribose-5-phosphate ⇌ D-Ribulose5-phosphate  (cytosol)
   Genes: CQ11_RS08930 and CQ11_RS02260
   KEGG R01056

3. D-Ribulose-5-phosphate 3-epimerase, EC 5.1.3.1
   D-Ribulose5-phosphate ⇌ D-Xylulose5-phosphate  (cytosol)
   Genes: CQ11_RS00595
   KEGG R01529

4. Sedoheptulose-7-phosphate:D-glyceraldehyde-3-phosphate glycolaldehyde transferase, EC 2.2.1.1
   Glyceraldehyde3-phosphate + Sedoheptulose7-phosphate ⇌ ribose-5-phosphate + D-Xylulose5-phosphate  (cytosol)
   Genes: CQ11_RS00455
   KEGG R01641

5. ATP:D-ribose-5-phosphate diphosphotransferase, EC 2.7.6.1
   ATP + ribose-5-phosphate ⇌ AMP + H+ + PRPP  (cytosol)
   Genes: CQ11_RS05690
   KEGG R01049

6. ATP:2-dehydro-3-deoxy-D-gluconate 6-phosphotransferase, EC 2.7.1.178, 2.7.1.45
   ATP + 2-keto-3-deoxygluconate ⇌ ADP + H+ + 2-Keto-3-deoxy-6-phosphogluconate  (cytosol)
   Genes: CQ11_RS07790
   KEGG R01541

7. 2-dehydro-3-deoxy-D-gluconate-6-phosphate D-glyceraldehyde-3-phosphate-lyase, EC 4.1.2.-, 4.1.2.14
   2-Keto-3-deoxy-6-phosphogluconate ⇌ Pyruvate + Glyceraldehyde3-phosphate  (cytosol)
   Genes: CQ11_RS07785
   KEGG R05605

8. sedoheptulose-7-phosphate:D-glyceraldehyde-3-phosphate glyceronetransferase, EC 2.2.1.2
   Glyceraldehyde3-phosphate + Sedoheptulose7-phosphate ⇌ D-fructose-6-phosphate + D-Erythrose4-phosphate  (cytosol)
   Genes: CQ11_RS06780 and CQ11_RS00450
   KEGG R08575

9. 2-deoxy-D-ribose-5-phosphate acetaldehyde-lyase (D-glyceraldehyde-3-phosphate-forming), EC 4.1.2.4
   deoxyribose-5-phosphate ⇌ Acetaldehyde + Glyceraldehyde3-phosphate  (cytosol)
   Genes: CQ11_RS03980
   KEGG R01066

10. Deoxyribokinase, EC 2.7.1.15
   ADP + H+ + deoxyribose-5-phosphate ⇌ ATP + Thyminose  (cytosol)
   Genes: CQ11_RS08860 and CQ11_RS09175
   KEGG R02750

11. ATP:D-Gluconate 6-phosphotransferase, EC 2.7.1.12
   ATP + GLCN ⇌ ADP + H+ + 6-Phospho-D-gluconate  (cytosol)
   Genes: CQ11_RS09150
   KEGG R01737

12. 6-Phospho-D-gluconate:NADP+ 2-oxidoreductase (decarboxylating), EC 1.1.1.351, 1.1.1.44
   NADP + 6-Phospho-D-gluconate → NADPH + CO2 + D-Ribulose5-phosphate  (cytosol)
   Genes: CQ11_RS06835
   KEGG R01528

13. beta-D-Glucose-6-phosphate:NADP+ 1-oxoreductase, EC 1.1.1.49
   NADP + beta-D-Glucose 6-phosphate ⇌ NADPH + H+ + 6-phospho-D-glucono-1-5-lactone  (cytosol)
   Genes: CQ11_RS00445
   KEGG R02736